CHOtestFastaAA_SEED_model (natJimenez/eukaryo_methods): suberin monomers biosynthesis
Organism: an organism or community that the file does not name
6 reactions and 5 genes.
The model file names no subsystems; reactions are grouped by the subsystem or pathway that their identifiers have in BiGG, VMH, KEGG or MetaCyc, so a group may be only a fragment of its pathway.

1. Feruloyl-CoA:tyramine N-(hydroxycinnamoyl)transferase (rxn01718_c0), EC 2.3.1.110
   Feruloyl-CoA + Tyramine => CoA + H+ + N-Feruloyltyramine  (cytosol_0)
   Genes: EGW07091.1

2. acyl-coa thiolase (c18:1(c9)) (rxn12329_x0), EC 3.1.2.-, 3.1.2.2
   H2O + cis-octadec-9-enoyl-coa => CoA + H+ + Oleate  (peroxisome_0)
   Genes: EGV96462.1 or EGW12111.1 or EGW03277.1

3. RXN-1103 (rxn21324_c0)
   NADPH + O2 + H+ + 4-Coumarate => H2O + NADP + Caffeate  (cytosol_0)
   Genes: EGV92427.1

4. RXN-1103 (rxn21324_r0)
   NADPH + O2 + H+ + 4-Coumarate => H2O + NADP + Caffeate  (endoplasmic_Reticulum_0)
   Genes: EGV92427.1

5. RXN-2121 (rxn23772_c0), EC 1.1.1.-
   NADP + (9Z)-18-hydroxyoctadec-9-enoate <=> NADPH + H+ + 18-Oxooleate  (cytosol_0)
   Genes: unknown gene

6. RXN-2122 (rxn23773_c0), EC 1.2.1.-
   H2O + NADP + 18-Oxooleate <=> NADPH + 2 H+ + 1,18-9Z-octadecenedioic acid  (cytosol_0)
   Genes: unknown gene

Genes: EGW07091.1, EGV96462.1, EGW12111.1, EGW03277.1, EGV92427.1